gapfilled_cpd15432_c0 (C-CoMP-STC/GEM-mit1002): Valine, leucine and isoleucine biosynthesis
Organism: an organism or community that the file does not name
15 reactions and 10 genes.
The model file names no subsystems; reactions are grouped by the subsystem or pathway that their identifiers have in BiGG, VMH, KEGG or MetaCyc, so a group may be only a fragment of its pathway.

1. (R)-2,3-Dihydroxy-3-methylpentanoate:NADP+ oxidoreductase (isomerizing), EC 1.1.1.86
   NADP + 2,3-Dihydroxy-3-methylvalerate <=> NADPH + H+ + (R)-3-Hydroxy-3-methyl-2-oxopentanoate  (cytosol)
   Genes: 3924

2. L-Valine:pyruvate aminotransferase, EC 2.6.1.66
   Pyruvate + L-Valine <=> L-Alanine + 3-Methyl-2-oxobutanoate  (cytosol)
   Genes: 2260

3. acetyl-CoA:3-methyl-2-oxobutanoate C-acetyltransferase (thioester-hydrolysing, carboxymethyl-forming), EC 2.3.3.13, 4.1.3.12
   H2O + Acetyl-CoA + 3-Methyl-2-oxobutanoate => CoA + H+ + 2-Isopropylmalate  (cytosol)
   Genes: 925

4. 2-Isopropylmalate hydro-lyase, EC 4.2.1.33
   2-Isopropylmalate <=> H2O + 2-Isopropylmaleate  (cytosol)
   Genes: (922 and 923) or 923 or 922

5. 3-Isopropylmalate hydro-lyase, EC 4.2.1.33
   3-Isopropylmalate <=> H2O + 2-Isopropylmaleate  (cytosol)
   Genes: (922 and 923) or 923 or 922

6. 3-Isopropylmalate:NAD+ oxidoreductase, EC 1.1.1.85
   NAD + 3-Isopropylmalate <=> NADH + H+ + 2-isopropyl-3-oxosuccinate  (cytosol)
   Genes: 924

7. 2-Oxo-4-methyl-3-carboxypentanoate decarboxylation
   H+ + 2-isopropyl-3-oxosuccinate => CO2 + 4MOP  (cytosol)

8. L-Isoleucine:NAD+ oxidoreductase(deaminating), EC 1.4.1.9
   H2O + NAD + L-Isoleucine <=> NADH + NH3 + H+ + 3MOP  (cytosol)
   Genes: 1120

9. (R)-2,3-Dihydroxy-3-methylpentanoate hydro-lyase, EC 4.2.1.9
   2,3-Dihydroxy-3-methylvalerate => H2O + 3MOP  (cytosol)
   Genes: 3920

10. (2R,3S)-3-methylmalate:NAD+ oxidoreductase, EC 1.1.1.85
   NADH + CO2 + 2-Oxobutyrate <=> NAD + D-erythro-3-Methylmalate  (cytosol)
   Genes: 924

11. (R)-2,3-Dihydroxy-3-methylbutanoate:NADP+ oxidoreductase (isomerizing), EC 1.1.1.86
   NADP + 2,3-Dihydroxy-isovalerate <=> NADPH + H+ + 2-Oxo-3-hydroxyisovalerate  (cytosol)
   Genes: 3924

12. pyruvate:2-oxobutanoate acetaldehydetransferase (decarboxylating), EC 2.2.1.6
   Pyruvate + H+ + 2-Oxobutyrate => CO2 + 2-Aceto-2-hydroxybutanoate  (cytosol)
   Genes: 487 or 488

13. pyruvate:pyruvate acetaldehydetransferase (decarboxylating), EC 2.2.1.6, 4.1.3.18
   2 Pyruvate + H+ => CO2 + (2S)-2-hydroxy-2-methyl-3-oxobutanoate  (cytosol)

14. rxn05109, EC 2.3.1.182
   H2O + Pyruvate + Acetyl-CoA => CoA + H+ + D-Citramalate  (cytosol)

15. (R)-2-Methylmalate hydro-lyase, EC 4.2.1.35
   D-Citramalate <=> H2O + Citraconate  (cytosol)

Genes: 925, 3924, 2260, 922, 923, 924, 1120, 3920, 487, 488